One subsystem of halo_metacycmodel_80 (Halo-GEM), a genome-scale metabolic model of an organism that the file does not name: 4 reactions and 4 genes.

- (S)-1-pyrroline-5-carboxylate + NADH-P-OR-NOP + 2 H+ → NAD(P)+ + L-proline in the system. pyrroline-5-carboxylate reductase;PCA reductase (EC 1.5.1.2), encoded by g2318.
- 2-oxoglutarate + L-ornithine ⇌ L-glutamate + L-glutamate-5-semialdehyde in the system. ornithine aminotransferase;ornithine delta-transaminase;ornithine delta-aminotransferase;ornithine-delta-aminotransferase (EC 2.6.1.13), encoded by g0851.
- ATP + L-glutamate → ADP + gamma-L-glutamyl 5-phosphate in the system. glutamate 5-kinase;gamma-glutamyl kinase (EC 2.7.2.11), encoded by g2233.
- gamma-L-glutamyl 5-phosphate + NADPH + H+ → L-glutamate-5-semialdehyde + NADP+ + phosphate in the system. glutamate-5-semialdehyde dehydrogenase;gamma-glutamyl phosphate reductase (EC 1.2.1.41), encoded by g3557.

Genes: g3557, g2233, g2318, g0851

Subsystem: L-proline biosynthesis III